Lipopolysaccharide biosynthesis in Acinetobacter baumannii AB 515 8
Subsystem of AGORA2 Acinetobacter baumannii AB 515 8, a genome-scale metabolic model of Acinetobacter baumannii AB 515 8, version 2.01. It holds 30 reactions and 11 genes.

- D-Arabinose 5-phosphate + Water + Phosphoenolpyruvate <-> 3-Deoxy-D-manno-octulosonate 8-phosphate + hydrogenphosphate in the cytosol. 3-deoxy-D-manno-octulosonic-acid 8-phosphate synthease, reversible (EC 2.5.1.55), encoded by B761_RS0107040.
- Water + 3-Deoxy-D-manno-octulosonate 8-phosphate -> 3-Deoxy-D-manno-2-octulosonate + hydrogenphosphate in the cytosol. 3-deoxy-manno-octulosonate-8-phosphatase (EC 3.1.3.45), encoded by B761_RS0107730.
- CTP + 3-Deoxy-D-manno-2-octulosonate -> CMP-3-deoxy-D-manno-octulosonate + Diphosphate in the cytosol. 3-deoxy-manno-octulosonate cytidylyltransferase (EC 2.7.7.38), encoded by B761_RS0116815.
- CMP-3-deoxy-D-manno-octulosonate + KDO-lipid IV(A) <-> CMP + proton + KDO(2)-lipid IV(A) in the cytosol. 3-deoxy-D-manno-octulosonic acid transferase (EC 2.4.99.13), no gene assigned.
- Dodecanoyl-ACP (n-C12:0ACP) + KDO(2)-lipid IV(A) -> acyl carrier protein + KDO(2)-lipid IV(A) with laurate in the cytosol. Endotoxin Synthesis (lauroyl transferase) (EC 2.3.1.-), encoded by B761_RS0111575 or B761_RS0104370 or B761_RS0101705.
- KDO(2)-lipid IV(A) with laurate + Myristoyl-ACP (n-C14:0ACP) -> acyl carrier protein + KDO(2)-lipid (A) in the cytosol. Endotoxin Synthesis (myristoyl transferase) (EC 2.3.1.-), no gene assigned.
- ADP-L-glycero-D-manno-heptose + KDO(2)-lipid (A) -> ADP + proton + heptosyl-kdo2-lipidA in the cytosol. heptosyltransferase I (LPS core synthesis) (EC 2.4.1.-), no gene assigned.
- ADP-L-glycero-D-manno-heptose + heptosyl-kdo2-lipidA -> ADP + proton + heptosyl-heptosyl-kdo2-lipidA in the cytosol. heptosyltransferase II (LPS core synthesis) (EC 2.4.1.-), no gene assigned.
- ATP + heptosyl-heptosyl-kdo2-lipidA -> ADP + proton + phospho-heptosyl-heptosyl-kdo2-lipidA in the cytosol. LPS heptose kinase I (LPS core synthesis) (EC 2.7.1.166), no gene assigned.
- ADP-L-glycero-D-manno-heptose + phospho-heptosyl-heptosyl-kdo2-lipidA -> ADP + proton + heptosyl-phospho-heptosyl-heptosyl-kdo2-lipidA in the cytosol. heptosyltransferase III (LPS core synthesis) (EC 2.4.1.-), no gene assigned.
- ATP + heptosyl-phospho-heptosyl-heptosyl-kdo2-lipidA -> ADP + proton + phospho-heptosyl-phospho-heptosyl-heptosyl-kdo2-lipidA in the cytosol. LPS heptose kinase II (LPS core synthesis) (EC 2.7.1.167), no gene assigned.
- CMP-3-deoxy-D-manno-octulosonate + phospho-heptosyl-phospho-heptosyl-heptosyl-kdo2-lipidA -> CMP + proton + kdo-phospho-heptosyl-phospho-heptosyl-heptosyl-kdo2-lipidA in the cytosol. 3-deoxy-D-manno-octulosonic acid transferase III (LPS core biosynthesis) (EC 2.4.99.12), no gene assigned.
- dTDP-L-rhamnose + kdo-phospho-heptosyl-phospho-heptosyl-heptosyl-kdo2-lipidA -> dTDP + proton + inner core oligosaccharide lipid A (E coli) in the cytosol. rhamnosyltransferase I (LPS core biosynthesis) (EC 2.4.1.-), no gene assigned.
- inner core oligosaccharide lipid A (E coli) + UDPglucose -> glucosyl-inner core oligosaccharide lipid A + proton + UDP in the cytosol. glucosyltransferase I (LPS core synthesis) (EC 2.4.1.-), no gene assigned.
- glucosyl-inner core oligosaccharide lipid A + UDPglucose -> galactosyl-glucosyl-inner core oligosaccharide lipid A + proton + UDP in the cytosol. galactosyltransferase I (LPS core synthesis) (EC 2.4.1.-), no gene assigned.
- galactosyl-glucosyl-inner core oligosaccharide lipid A + UDPglucose -> glucosyl-galactosyl-glucosyl-inner core oligosaccharide lipid A + proton + UDP in the cytosol. glucosyltransferase II (LPS core synthesis) (EC 2.4.1.-), no gene assigned.
- glucosyl-galactosyl-glucosyl-inner core oligosaccharide lipid A + UDPglucose -> glucosyl-glucosyl-galactosyl-glucosyl-inner core oligosaccharide lipid A + proton + UDP in the cytosol. glucosyltransferase III (LPS core synthesis) (EC 2.4.1.-), no gene assigned.
- ADP-L-glycero-D-manno-heptose + glucosyl-glucosyl-galactosyl-glucosyl-inner core oligosaccharide lipid A -> ADP + core oligosaccharide lipid A + proton in the cytosol. heptosyltransferase IV (LPS core synthesis) (EC 2.4.1.56), no gene assigned.
- CMP-3-deoxy-D-manno-octulosonate + 2,3,23-Tetrakis(beta-hydroxymyristoyl)-D-glucosaminyl-1,6-beta-D-glucosamine 1,4-bisphosphate -> CMP + proton + KDO-lipid IV(A) in the cytosol. 3-deoxy-D-manno-octulosonic acid transferase (EC 2.4.99.12), no gene assigned.
- Sedoheptulose 7-phosphate <-> D-Glycero-D-manno-heptose 7-phosphate in the cytosol. sedoheptulose 7-phosphate isomerase (reversible) (EC 5.3.1.-), no gene assigned.
- ATP + D-Glycero-D-manno-heptose 7-phosphate -> ADP + D-Glycero-D-manno-heptose 1,7-bisphosphate + proton in the cytosol. D-glycero-D-manno-heptose 7-phosphate kinase (EC 2.7.1.167, 2.7.7.70), no gene assigned.
- D-Glycero-D-manno-heptose 1,7-bisphosphate + Water -> D-Glycero-D-manno-heptose 1-phosphate + hydrogenphosphate in the cytosol. D-glycero-D-manno-heptose 1,7-bisphosphate phosphatase (EC 3.1.3.82, 3.1.3.83), no gene assigned.
- ATP + D-Glycero-D-manno-heptose 1-phosphate + proton -> ADP-D-glycero-D-manno-heptose + Diphosphate in the cytosol. D-glycero-D-manno-hepose 1-phosphate adenyltransferase (EC 2.7.1.167, 2.7.7.70), no gene assigned.
- ADP-D-glycero-D-manno-heptose -> ADP-L-glycero-D-manno-heptose in the cytosol. ADP-D-glycero-D-manno-heptose epimerase (EC 5.1.3.20), no gene assigned.
- dTDP-4-dehydro-6-deoxy-L-mannose(2-) + proton + Nicotinamide adenine dinucleotide phosphate - reduced <-> dTDP-L-rhamnose + Nicotinamide adenine dinucleotide phosphate in the cytosol. dTDP-4-dehydrorhamnose reductase, reversible (EC 1.1.1.133), no gene assigned.
- Water + UDP-3-O-(3-hydroxytetradecanoyl)-N-acetylglucosamine -> Acetate + UDP-3-O-(3-hydroxytetradecanoyl)-D-glucosamine in the cytosol. UDP-3-O-acetylglucosamine deacetylase (EC 3.5.1.108), encoded by B761_RS0120240.
- (R)-3-Hydroxytetradecanoyl-[acyl-carrier protein] + UDP-3-O-(3-hydroxytetradecanoyl)-D-glucosamine -> acyl carrier protein + proton + UDP-2,3-bis(3-hydroxytetradecanoyl)glucosamine in the cytosol. UDP-3-O-(3-hydroxymyristoyl)glucosamine acyltransferase (EC 2.3.1.191), encoded by B761_RS0105260.
- 2,3-Bis(3-hydroxytetradecanoyl)-beta-D-glucosaminyl 1-phosphate + UDP-2,3-bis(3-hydroxytetradecanoyl)glucosamine -> proton + Lipid A Disaccharide + UDP in the cytosol. Lipid A disaccaride synthase (EC 2.4.1.182), encoded by B761_RS0114300.
- ATP + Lipid A Disaccharide -> ADP + proton + 2,3,23-Tetrakis(beta-hydroxymyristoyl)-D-glucosaminyl-1,6-beta-D-glucosamine 1,4-bisphosphate in the cytosol. Tetraacyldisaccharide 4kinase (EC 2.7.1.130), encoded by B761_RS0116810.
- Water + UDP-2,3-bis(3-hydroxytetradecanoyl)glucosamine -> 2 proton + 2,3-Bis(3-hydroxytetradecanoyl)-beta-D-glucosaminyl 1-phosphate + UMP in the cytosol. UDP-sugar hydrolase (EC 3.6.1.45), encoded by B761_RS0108505.